Pathway: Metabolic pathways - Halosimplex litoreum (part 4 of 6)
KEGG pathway hlt01100
Organism: Halosimplex litoreum (Prokaryotes > Archaea > Methanobacteriota > Halosimplex)
The steps and any description are KEGG's general ones. This genome's genes are matched to them by orthology.

Serine biosynthesis, glycerate-3P => serine (module M00020, partly present):
Step 3: O-Phospho-L-serine <=> L-Serine. O-Phospho-L-serine + H2O <=> L-Serine + Orthophosphate (R00582, EC 3.1.3.3). Catalysed by phosphoserine phosphatase: serB (I7X12_09820).

Lipoic acid biosynthesis, plants and bacteria, octanoyl-ACP => dihydrolipoyl-E2/H (module M00881, partly present):
Step 1: Octanoyl-[acp] <=> [Lipoyl-carrier protein E2]-N6-octanoyl-L-lysine. Reaction R12427. No gene is listed for this step.
Step 2: [Lipoyl-carrier protein E2]-N6-octanoyl-L-lysine <=> Enzyme N6-(dihydrolipoyl)lysine. [Lipoyl-carrier protein E2]-N6-octanoyl-L-lysine + [Fe-S] cluster scaffold protein carrying a [4Fe-4S]2+ cluster + 2 S-Adenosyl-L-methionine + 2 Reduced [2Fe-2S] ferredoxin + 8 H+ <=> Enzyme N6-(dihydrolipoyl)lysine + [Fe-S] cluster scaffold protein + 2 Hydrogen sulfide + 4 Fe2+ + 2 L-Methionine + 2 5'-Deoxyadenosine + 2 Oxidized [2Fe-2S] ferredoxin (R12423, EC 2.8.1.8). Catalysed by lipoyl synthase: lipA (I7X12_08930).
Step 3: From the substrate of step 1: Octanoyl-[acp] <=> [Glycine cleavage system H]-N6-octanoyl-L-lysine. Reaction R12428. No gene is listed for this step.
Step 4: [Glycine cleavage system H]-N6-octanoyl-L-lysine <=> Dihydrolipoylprotein. [Glycine cleavage system H]-N6-octanoyl-L-lysine + [Fe-S] cluster scaffold protein carrying a [4Fe-4S]2+ cluster + 2 S-Adenosyl-L-methionine + 2 Reduced [2Fe-2S] ferredoxin + 8 H+ <=> Dihydrolipoylprotein + [Fe-S] cluster scaffold protein + 2 Hydrogen sulfide + 4 Fe2+ + 2 L-Methionine + 2 5'-Deoxyadenosine + 2 Oxidized [2Fe-2S] ferredoxin (R12424, EC 2.8.1.8). Catalysed by lipoyl synthase: lipA.

Zeaxanthin biosynthesis, lycopene => beta-carotene => zeaxanthin (module M01045, partly present):
Step 1: Lycopene <=> gamma-Carotene (R05341, EC 5.5.1.19). Catalysed by lycopene beta-cyclase: I7X12_10565.
Step 2: gamma-Carotene <=> beta-Carotene (R03824, EC 5.5.1.19). Catalysed by lycopene beta-cyclase: I7X12_10565.
Step 3: beta-Carotene => beta-Cryptoxanthin. Reaction R07558. No gene is listed for this step.
Step 4: beta-Cryptoxanthin => Zeaxanthin. Reaction R07559. No gene is listed for this step.

Further reactions:
- Acetoacetyl-[acp] <=> (3R)-3-Hydroxybutanoyl-[acyl-carrier protein]. (3R)-3-Hydroxybutanoyl-[acyl-carrier protein] + NADP+ <=> Acetoacetyl-[acp] + NADPH + H+ (R04533, EC 1.1.1.100). Catalysed by 3-oxoacyl-[acyl-carrier protein] reductase: I7X12_04900, I7X12_08460, I7X12_12195, I7X12_14745, I7X12_19990.
- 3-Oxohexanoyl-[acp] <=> (3R)-3-Hydroxyhexanoyl-[acyl-carrier protein]. (3R)-3-Hydroxyhexanoyl-[acyl-carrier protein] + NADP+ <=> 3-Oxohexanoyl-[acp] + NADPH + H+ (R04953, EC 1.1.1.100). Catalysed by 3-oxoacyl-[acyl-carrier protein] reductase: I7X12_04900, I7X12_08460, I7X12_12195, I7X12_14745, I7X12_19990.
- 3-Oxooctanoyl-[acp] <=> (3R)-3-Hydroxyoctanoyl-[acyl-carrier protein]. (3R)-3-Hydroxyoctanoyl-[acyl-carrier protein] + NADP+ <=> 3-Oxooctanoyl-[acp] + NADPH + H+ (R04536, EC 1.1.1.100). Catalysed by 3-oxoacyl-[acyl-carrier protein] reductase: I7X12_04900, I7X12_08460, I7X12_12195, I7X12_14745, I7X12_19990.
- 3-Oxodecanoyl-[acp] <=> (3R)-3-Hydroxydecanoyl-[acyl-carrier protein]. (3R)-3-Hydroxydecanoyl-[acyl-carrier protein] + NADP+ <=> 3-Oxodecanoyl-[acp] + NADPH (R04534, EC 1.1.1.100). Catalysed by 3-oxoacyl-[acyl-carrier protein] reductase: I7X12_04900, I7X12_08460, I7X12_12195, I7X12_14745, I7X12_19990.
- 3-Oxododecanoyl-[acp] <=> (3R)-3-Hydroxydodecanoyl-[acyl-carrier protein]. (3R)-3-Hydroxydodecanoyl-[acyl-carrier protein] + NADP+ <=> 3-Oxododecanoyl-[acp] + NADPH + H+ (R04964, EC 1.1.1.100). Catalysed by 3-oxoacyl-[acyl-carrier protein] reductase: I7X12_04900, I7X12_08460, I7X12_12195, I7X12_14745, I7X12_19990.
- 3-Oxotetradecanoyl-[acp] <=> (3R)-3-Hydroxytetradecanoyl-[acyl-carrier protein]. (3R)-3-Hydroxytetradecanoyl-[acyl-carrier protein] + NADP+ <=> 3-Oxotetradecanoyl-[acp] + NADPH + H+ (R04566, EC 1.1.1.100). Catalysed by 3-oxoacyl-[acyl-carrier protein] reductase: I7X12_04900, I7X12_08460, I7X12_12195, I7X12_14745, I7X12_19990.
- 3-Oxohexadecanoyl-[acp] <=> (3R)-3-Hydroxypalmitoyl-[acyl-carrier protein]. (3R)-3-Hydroxypalmitoyl-[acyl-carrier protein] + NADP+ <=> 3-Oxohexadecanoyl-[acp] + NADPH + H+ (R04543, EC 1.1.1.100). Catalysed by 3-oxoacyl-[acyl-carrier protein] reductase: I7X12_04900, I7X12_08460, I7X12_12195, I7X12_14745, I7X12_19990.
- 3-Oxopalmitoyl-CoA <=> Tetradecanoyl-CoA + Acetyl-CoA. Tetradecanoyl-CoA + Acetyl-CoA <=> CoA + 3-Oxopalmitoyl-CoA (R03991, EC 2.3.1.16). Catalysed by acetyl-CoA acyltransferase: I7X12_12160.
- 3-Oxotetradecanoyl-CoA <=> Lauroyl-CoA + Acetyl-CoA. Lauroyl-CoA + Acetyl-CoA <=> CoA + 3-Oxotetradecanoyl-CoA (R03858, EC 2.3.1.16). Catalysed by acetyl-CoA acyltransferase: I7X12_12160.
- 3-Oxododecanoyl-CoA <=> Decanoyl-CoA + Acetyl-CoA. Decanoyl-CoA + Acetyl-CoA <=> CoA + 3-Oxododecanoyl-CoA (R04742, EC 2.3.1.16). Catalysed by acetyl-CoA acyltransferase: I7X12_12160.
- 3-Oxodecanoyl-CoA <=> Octanoyl-CoA + Acetyl-CoA. Octanoyl-CoA + Acetyl-CoA <=> CoA + 3-Oxodecanoyl-CoA (R03778, EC 2.3.1.16). Catalysed by acetyl-CoA acyltransferase: I7X12_12160.
- 3-Oxooctanoyl-CoA <=> Hexanoyl-CoA + Acetyl-CoA. Hexanoyl-CoA + Acetyl-CoA <=> CoA + 3-Oxooctanoyl-CoA (R04747, EC 2.3.1.16). Catalysed by acetyl-CoA acyltransferase: I7X12_12160.
- 3-Oxohexanoyl-CoA <=> Butanoyl-CoA + Acetyl-CoA. Acetyl-CoA + Butanoyl-CoA <=> CoA + 3-Oxohexanoyl-CoA (R01177, EC 2.3.1.16, 2.3.1.9). Catalysed by acetyl-CoA C-acetyltransferase: I7X12_03405, I7X12_04705, I7X12_16760, I7X12_20005; acetyl-CoA acyltransferase: I7X12_12160.
- Acetyl-CoA <=> Malonyl-CoA. ATP + Acetyl-CoA + HCO3- <=> ADP + Orthophosphate + Malonyl-CoA (R00742, EC 6.4.1.2). Catalysed by acetyl-CoA/propionyl-CoA/long-chain acyl-CoA carboxylase, biotin carboxylase, biotin carboxyl carrier protein: I7X12_15335; acetyl-CoA/propionyl-CoA carboxylase carboxyl transferase subunit: I7X12_15390, I7X12_19995; acetyl-CoA/propionyl-CoA carboxylase, PccX subunit: I7X12_20000.
- trans,trans-Farnesyl diphosphate <=> Presqualene diphosphate. 2 trans,trans-Farnesyl diphosphate <=> Diphosphate + Presqualene diphosphate (R00702, EC 2.5.1.21). Catalysed by farnesyl-diphosphate farnesyltransferase: I7X12_17605.
- Presqualene diphosphate <=> Squalene. Presqualene diphosphate + NADPH + H+ <=> Diphosphate + Squalene + NADP+ (R02872, EC 2.5.1.21). Catalysed by farnesyl-diphosphate farnesyltransferase: I7X12_17605.
- Catechol <=> 2-Hydroxymuconate semialdehyde. Catechol + Oxygen <=> 2-Hydroxymuconate semialdehyde (R00816, EC 1.13.11.2). Catalysed by catechol 2,3-dioxygenase: I7X12_12835.
- 4-Methylcatechol <=> 2-Hydroxy-5-methyl-cis,cis-muconic semialdehyde. 4-Methylcatechol + Oxygen <=> 2-Hydroxy-5-methyl-cis,cis-muconic semialdehyde (R05295, EC 1.13.11.2). Catalysed by catechol 2,3-dioxygenase: I7X12_12835.
- 3-Oxo-OPC8-CoA <=> OPC6-CoA. OPC6-CoA + Acetyl-CoA <=> CoA + 3-Oxo-OPC8-CoA (R07891, EC 2.3.1.16). Catalysed by acetyl-CoA acyltransferase: I7X12_12160.
- 3-Oxo-OPC6-CoA <=> OPC4-CoA. OPC4-CoA + Acetyl-CoA <=> CoA + 3-Oxo-OPC6-CoA (R07895, EC 2.3.1.16). Catalysed by acetyl-CoA acyltransferase: I7X12_12160.
- 3-Oxo-OPC4-CoA <=> (+)-7-Isojasmonic acid CoA. (+)-7-Isojasmonic acid CoA + Acetyl-CoA <=> CoA + 3-Oxo-OPC4-CoA (R07899, EC 2.3.1.16). Catalysed by acetyl-CoA acyltransferase: I7X12_12160.
- (R)-3-Hydroxybutanoyl-CoA <=> Crotonoyl-CoA. (R)-3-Hydroxybutanoyl-CoA <=> Crotonoyl-CoA + H2O (R03027, EC 4.2.1.55). Catalysed by 3-hydroxybutyryl-CoA dehydratase: I7X12_11520.
- (2S)-Ethylmalonyl-CoA <=> (2R)-Ethylmalonyl-CoA (R09979, EC 5.1.99.1). Catalysed by methylmalonyl-CoA/ethylmalonyl-CoA epimerase: mce.
- 2-Oxoglutarate <=> L-Glutamate. L-Glutamate + NADP+ + H2O <=> 2-Oxoglutarate + Ammonia + NADPH + H+ (R00248, EC 1.4.1.3). Catalysed by glutamate dehydrogenase (NAD(P)+): I7X12_01915, I7X12_02275, I7X12_17990.
- D-Erythrose 4-phosphate + Glycerone phosphate <=> Sedoheptulose 1,7-bisphosphate. Sedoheptulose 1,7-bisphosphate <=> Glycerone phosphate + D-Erythrose 4-phosphate (R01829, EC 4.1.2.13). Catalysed by fructose-bisphosphate aldolase, class I: I7X12_04550.
- D-Ribose 5-phosphate <=> D-Ribulose 5-phosphate (R01056, EC 5.3.1.6). Catalysed by ribose 5-phosphate isomerase A: rpiA (I7X12_13845).
- 7,8-Dihydroneopterin <=> 6-(Hydroxymethyl)-7,8-dihydropterin. 7,8-Dihydroneopterin <=> Glycolaldehyde + 6-(Hydroxymethyl)-7,8-dihydropterin (R03504, EC 4.1.2.25). Catalysed by dihydroneopterin aldolase: I7X12_13185.
- 6-(Hydroxymethyl)-7,8-dihydropterin <=> 6-Hydroxymethyl-7,8-dihydropterin diphosphate. ATP + 6-(Hydroxymethyl)-7,8-dihydropterin <=> AMP + 6-Hydroxymethyl-7,8-dihydropterin diphosphate (R03503, EC 2.7.6.3). Catalysed by 2-amino-4-hydroxy-6-hydroxymethyldihydropteridine diphosphokinase: I7X12_11945.
- 6-(Hydroxymethyl)-7,8-dihydropterin <=> Dihydropteroate. 6-(Hydroxymethyl)-7,8-dihydropterin + 4-Aminobenzoate <=> Dihydropteroate + H2O (R03066, EC 2.5.1.15). Catalysed by dihydropteroate synthase: folP (I7X12_11940); dihydrofolate synthase / dihydropteroate synthase: folP (I7X12_02330).
- 6-Hydroxymethyl-7,8-dihydropterin diphosphate <=> Dihydropteroate. 6-Hydroxymethyl-7,8-dihydropterin diphosphate + 4-Aminobenzoate <=> Diphosphate + Dihydropteroate (R03067, EC 2.5.1.15). Catalysed by dihydropteroate synthase: folP; dihydrofolate synthase / dihydropteroate synthase: folP.
- Dihydropteroate <=> Dihydrofolate. ATP + Dihydropteroate + L-Glutamate <=> ADP + Orthophosphate + Dihydrofolate (R02237, EC 6.3.2.12). Catalysed by dihydrofolate synthase / dihydropteroate synthase: folP.
- Dihydrofolate <=> Tetrahydrofolate. Tetrahydrofolate + NAD+ <=> Dihydrofolate + NADH + H+ (R00936, EC 1.5.1.3). Catalysed by dihydrofolate reductase: I7X12_09290, I7X12_10140.
- Dihydrofolate <=> Tetrahydrofolate. Tetrahydrofolate + NADP+ <=> Dihydrofolate + NADPH + H+ (R00939, EC 1.5.1.3). Catalysed by dihydrofolate reductase: I7X12_09290, I7X12_10140.
- Sirohydrochlorin <=> Cobalt-sirohydrochlorin. Sirohydrochlorin + Cobalt ion <=> Cobalt-sirohydrochlorin + 2 H+ (R05807, EC 4.99.1.3). Catalysed by sirohydrochlorin cobaltochelatase: I7X12_04380.
- Cobalt-precorrin 7 <=> Cobalt-precorrin 8. Cobalt-precorrin 7 + S-Adenosyl-L-methionine <=> Cobalt-precorrin 8 + S-Adenosyl-L-homocysteine (R07775, EC 2.1.1.289). Catalysed by cobalt-precorrin-7 (C5)-methyltransferase: I7X12_13625.
- Cobyrinate <=> Cob(II)yrinate a,c diamide. Cobyrinate + 2 L-Glutamine + 2 ATP + 2 H2O <=> Cob(II)yrinate a,c diamide + 2 L-Glutamate + 2 ADP + 2 Orthophosphate (R05815, EC 6.3.5.11). Catalysed by cobyrinic acid a,c-diamide synthase: I7X12_13630.
- Geranylgeranyl diphosphate <=> Prephytoene diphosphate. 2 Geranylgeranyl diphosphate <=> Diphosphate + Prephytoene diphosphate (R02065, EC 2.5.1.32). Catalysed by 15-cis-phytoene synthase: I7X12_06495.
- Prephytoene diphosphate <=> 15-cis-Phytoene. Prephytoene diphosphate <=> Diphosphate + 15-cis-Phytoene (R04218, EC 2.5.1.32). Catalysed by 15-cis-phytoene synthase: I7X12_06495.
- 5-Oxopentanoate <=> Glutarate. 5-Oxopentanoate + NAD+ + H2O <=> Glutarate + NADH + H+ (R02401, EC 1.2.1.20). Catalysed by succinate-semialdehyde dehydrogenase / glutarate-semialdehyde dehydrogenase: I7X12_17480, I7X12_18880.
- Glutaryl-CoA <=> Crotonoyl-CoA. Glutaryl-CoA + Electron-transferring flavoprotein <=> Crotonoyl-CoA + Reduced electron-transferring flavoprotein + CO2 (R02488, EC 1.3.8.6). Catalysed by glutaryl-CoA dehydrogenase: I7X12_11365.
- Hydrogenobyrinate <=> Hydrogenobyrinate a,c diamide. Hydrogenobyrinate + 2 L-Glutamine + 2 ATP + 2 H2O <=> Hydrogenobyrinate a,c diamide + 2 Orthophosphate + 2 L-Glutamate + 2 ADP (R05224, EC 6.3.5.9). Catalysed by cobyrinic acid a,c-diamide synthase: I7X12_13630.
- alpha-D-Glucose 6-phosphate <=> beta-D-Glucose 6-phosphate (R02739, EC 5.3.1.9). Catalysed by glucose-6-phosphate isomerase: I7X12_07910.
- 2-Phosphoglycolate <=> Glycolate. 2-Phosphoglycolate + H2O <=> Glycolate + Orthophosphate (R01334, EC 3.1.3.18). Catalysed by phosphoglycolate phosphatase: I7X12_17340, I7X12_17955; phosphoglycolate phosphatase: I7X12_01310.
- 3-Ketoglutaryl-[acp] methyl ester <=> 3-Hydroxyglutaryl-[acp] methyl ester. 3-Ketoglutaryl-[acp] methyl ester + NADPH + H+ <=> 3-Hydroxyglutaryl-[acp] methyl ester + NADP+ (R10116, EC 1.1.1.100). Catalysed by 3-oxoacyl-[acyl-carrier protein] reductase: I7X12_04900, I7X12_08460, I7X12_12195, I7X12_14745, I7X12_19990.
- 3-Ketopimeloyl-[acp] methyl ester <=> 3-Hydroxypimeloyl-[acp] methyl ester. 3-Ketopimeloyl-[acp] methyl ester + NADPH + H+ <=> 3-Hydroxypimeloyl-[acp] methyl ester + NADP+ (R10120, EC 1.1.1.100). Catalysed by 3-oxoacyl-[acyl-carrier protein] reductase: I7X12_04900, I7X12_08460, I7X12_12195, I7X12_14745, I7X12_19990.
- Uridine <=> alpha-D-Ribose 1-phosphate. Uridine + Orthophosphate <=> Uracil + alpha-D-Ribose 1-phosphate (R01876, EC 2.4.2.3). Catalysed by uridine phosphorylase: I7X12_18350.
- Guanosine <=> alpha-D-Ribose 1-phosphate. Guanosine + Orthophosphate <=> Guanine + alpha-D-Ribose 1-phosphate (R02147, EC 2.4.2.15). Catalysed by guanosine phosphorylase: I7X12_11020.
- D-Ribose 1,5-bisphosphate <=> D-Ribulose 1,5-bisphosphate (R10555, EC 5.3.1.29). Catalysed by ribose 1,5-bisphosphate isomerase: I7X12_20190.
- Adenylyl-[sulfur-carrier protein] <=> Thiocarboxy-[sulfur-carrier protein]. [Enzyme]-S-sulfanylcysteine + Adenylyl-[sulfur-carrier protein] + Reduced acceptor <=> AMP + Thiocarboxy-[sulfur-carrier protein] + [Enzyme]-cysteine + Acceptor (R07461, EC 2.8.1.4). Catalysed by tRNA uracil 4-sulfurtransferase: I7X12_18230.
- UDP-glucose <=> UDP-glucuronate. UDP-glucose + H2O + 2 NAD+ <=> UDP-glucuronate + 2 NADH + 2 H+ (R00286, EC 1.1.1.22). Catalysed by UDPglucose 6-dehydrogenase: I7X12_06875.
- beta-D-Glucuronoside <=> D-Glucuronate. H2O + beta-D-Glucuronoside <=> D-Glucuronate + Alcohol (R01478, EC 3.2.1.31). Catalysed by beta-glucuronidase: I7X12_18985.
- Xylitol <=> D-Xylulose. Xylitol + NAD+ <=> D-Xylulose + NADH + H+ (R01896, EC 1.1.1.14). Catalysed by L-iditol 2-dehydrogenase: I7X12_17160.
- (GlcA)2 (GlcNAc)1 (S)1 <=> (GlcA)1 (GlcNAc)1 (S)1. G13040 + H2O <=> G09660 + D-Glucuronate (R07818, EC 3.2.1.31). Catalysed by beta-glucuronidase: I7X12_18985.
- Tetracycline <=> Chlortetracycline. Tetracycline + FADH2 + Cl- + Oxygen + H+ <=> Chlortetracycline + FAD + 2 H2O (R11478, EC 1.14.19.49). Catalysed by tetracycline 7-halogenase / FADH2 O2-dependent halogenase: I7X12_12635.
- (3S)-3-Hydroxyadipyl-CoA <=> 3-Oxoadipyl-CoA. (3S)-3-Hydroxyadipyl-CoA + NAD+ <=> 3-Oxoadipyl-CoA + NADH + H+ (R06941, EC 1.1.1.157). Catalysed by 3-hydroxybutyryl-CoA dehydrogenase: I7X12_04555, I7X12_15440.
- 3-Oxoadipyl-CoA <=> Succinyl-CoA. Succinyl-CoA + Acetyl-CoA <=> CoA + 3-Oxoadipyl-CoA (R00829, EC 2.3.1.16). Catalysed by acetyl-CoA acyltransferase: I7X12_12160.
- L-Leucine <=> 4-Methyl-2-oxopentanoate. L-Leucine + 2-Oxoglutarate <=> 4-Methyl-2-oxopentanoate + L-Glutamate (R01090, EC 2.6.1.42). Catalysed by branched-chain amino acid aminotransferase: I7X12_10785, I7X12_11760.
- Oxaloacetate <=> L-Aspartate. L-Aspartate + 2-Oxoglutarate <=> Oxaloacetate + L-Glutamate (R00355, EC 2.6.1.1). Catalysed by aspartate aminotransferase: I7X12_03870, I7X12_11625, I7X12_16795.
- 5-Formyl-5,6,7,8-tetrahydromethanopterin <=> 5,10-Methenyltetrahydromethanopterin. 5,10-Methenyltetrahydromethanopterin + H2O <=> 5-Formyl-5,6,7,8-tetrahydromethanopterin + H+ (R03464, EC 3.5.4.27). Catalysed by methenyltetrahydromethanopterin cyclohydrolase: I7X12_01230.
- 5,10-Methylenetetrahydromethanopterin <=> 5-Methyl-5,6,7,8-tetrahydromethanopterin. 5,10-Methylenetetrahydromethanopterin + Reduced coenzyme F420 <=> 5-Methyl-5,6,7,8-tetrahydromethanopterin + Coenzyme F420 (R04464, EC 1.5.98.2). Catalysed by 5,10-methylenetetrahydromethanopterin reductase: I7X12_11140.
- N-Acetyl-L-citrulline <=> L-Citrulline. N-Acetyl-L-citrulline + H2O <=> Acetate + L-Citrulline (R09107, EC 3.5.1.16). Catalysed by acetylornithine deacetylase: I7X12_08090.
- Indoleglycerol phosphate <=> Indole. Indoleglycerol phosphate <=> Indole + D-Glyceraldehyde 3-phosphate (R02340, EC 4.2.1.20). Catalysed by tryptophan synthase alpha chain: I7X12_04930; tryptophan synthase beta chain: trpB.
- Nitrite <=> Nitric oxide. Nitric oxide + H2O + Ferricytochrome c <=> Nitrite + Ferrocytochrome c + H+ (R00783, EC 1.7.2.1). Catalysed by nitrite reductase (NO-forming): nirK (I7X12_09625).
- Nitrite <=> Nitric oxide. Nitric oxide + H2O + Oxidized azurin <=> Nitrite + Reduced azurin + H+ (R00785, EC 1.7.2.1). Catalysed by nitrite reductase (NO-forming): nirK.
- 7,8-Dihydroneopterin 3'-triphosphate <=> 6-Carboxy-5,6,7,8-tetrahydropterin. 7,8-Dihydroneopterin 3'-triphosphate + H2O <=> 6-Carboxy-5,6,7,8-tetrahydropterin + Acetaldehyde + Triphosphate (R09959, EC 4.1.2.50). Catalysed by 6-pyruvoyltetrahydropterin/6-carboxytetrahydropterin synthase: I7X12_14895, I7X12_15150.
- 6-Carboxy-5,6,7,8-tetrahydropterin <=> 7-Carboxy-7-carbaguanine. 6-Carboxy-5,6,7,8-tetrahydropterin <=> 7-Carboxy-7-carbaguanine + Ammonia (R10002, EC 4.3.99.3). Catalysed by 7-carboxy-7-deazaguanine synthase: I7X12_15145.
- 7-Carboxy-7-carbaguanine <=> 7-Cyano-7-carbaguanine. 2 ATP + Ammonia + 7-Carboxy-7-carbaguanine <=> 2 AMP + 2 Diphosphate + 7-Cyano-7-carbaguanine (R09978, EC 6.3.4.20). Catalysed by 7-cyano-7-deazaguanine synthase: queC (I7X12_15140).
- Acetate <=> Acetyl-CoA. ATP + Acetate + CoA <=> AMP + Diphosphate + Acetyl-CoA (R00235, EC 6.2.1.1). Catalysed by acetyl-CoA synthetase: acs (I7X12_03950), I7X12_15640.
- D-Galactonate <=> 2-Dehydro-3-deoxy-D-galactonate. D-Galactonate <=> 2-Dehydro-3-deoxy-D-galactonate + H2O (R03033, EC 4.2.1.140, 4.2.1.6). Catalysed by galactonate dehydratase: dgoD (I7X12_12880), I7X12_14450, dgoD (I7X12_15280); gluconate/galactonate dehydratase: I7X12_07425, I7X12_08665, I7X12_10485, I7X12_19535.
- IMP <=> Inosine. IMP + H2O <=> Inosine + Orthophosphate (R01126, EC 3.1.3.5). Catalysed by 5'/3'-nucleotidase: surE (I7X12_19665); 5'-nucleotidase / UDP-sugar diphosphatase: I7X12_03090.
- AMP <=> Adenosine. AMP + H2O <=> Adenosine + Orthophosphate (R00183, EC 3.1.3.5). Catalysed by 5'/3'-nucleotidase: surE; 5'-nucleotidase / UDP-sugar diphosphatase: I7X12_03090.
- 2-trans,6-trans-Farnesal <=> Farnesoic acid. 2-trans,6-trans-Farnesal + NAD+ + H2O <=> Farnesoic acid + NADH + H+ (R08146, EC 1.2.1.3). Catalysed by aldehyde dehydrogenase (NAD+): I7X12_19715.
- L-Histidine <=> Urocanate. L-Histidine <=> Urocanate + Ammonia (R01168, EC 4.3.1.3). Catalysed by histidine ammonia-lyase: hutH (I7X12_05300).
- 7,8-Diaminononanoate <=> Dethiobiotin. ATP + 7,8-Diaminononanoate + CO2 <=> ADP + Orthophosphate + Dethiobiotin (R03182, EC 6.3.3.3). Catalysed by dethiobiotin synthetase: bioD.
- L-Threonine <=> 2-Oxobutanoate. L-Threonine <=> 2-Oxobutanoate + Ammonia (R00996, EC 4.3.1.19). Catalysed by threonine dehydratase: I7X12_10125.
- 7,8-Dihydroneopterin 3'-triphosphate <=> 6-Pyruvoyltetrahydropterin. 7,8-Dihydroneopterin 3'-triphosphate <=> 6-Pyruvoyltetrahydropterin + Triphosphate (R04286, EC 4.2.3.12). Catalysed by 6-pyruvoyltetrahydropterin/6-carboxytetrahydropterin synthase: I7X12_14895, I7X12_15150.
- L-Tyrosine <=> Tyramine. L-Tyrosine <=> Tyramine + CO2 (R00736, EC 4.1.1.25). Catalysed by tyrosine decarboxylase / aspartate 1-decarboxylase: mfnA (I7X12_05090).
- Ammonia <=> L-Glutamine. ATP + L-Glutamate + Ammonia <=> ADP + Orthophosphate + L-Glutamine (R00253, EC 6.3.1.2). Catalysed by glutamine synthetase: glnA (I7X12_08545).
- Very-long-chain acyl-CoA <=> Very-long-chain alpha-carboxyacyl-CoA. ATP + Very-long-chain acyl-CoA + HCO3- <=> ADP + Orthophosphate + Very-long-chain alpha-carboxyacyl-CoA (R13256, EC 6.4.1.-). Catalysed by acetyl-CoA/propionyl-CoA/long-chain acyl-CoA carboxylase, biotin carboxylase, biotin carboxyl carrier protein: I7X12_15335.
- (2R)-O-Phospho-3-sulfolactate <=> (2R)-3-Sulfolactate. (2R)-O-Phospho-3-sulfolactate + H2O <=> (2R)-3-Sulfolactate + Orthophosphate (R05789, EC 3.1.3.71). Catalysed by 2-phosphosulfolactate phosphatase: I7X12_08925.
- (2R)-3-Sulfolactate <=> 3-Sulfopyruvate. (2R)-3-Sulfolactate + NAD+ <=> 3-Sulfopyruvate + NADH + H+ (R07136, EC 1.1.1.37). Catalysed by malate dehydrogenase: I7X12_09880.
- N-Acetylornithine <=> L-Ornithine. N-Acetylornithine + H2O <=> Acetate + L-Ornithine (R00669, EC 3.5.1.16). Catalysed by acetylornithine deacetylase: I7X12_08090.
- L-Arginine <=> L-Ornithine + Urea. L-Arginine + H2O <=> L-Ornithine + Urea (R00551, EC 3.5.3.1). Catalysed by arginase: rocF (I7X12_18320).
- L-Aspartate <=> beta-Alanine. L-Aspartate <=> beta-Alanine + CO2 (R00489, EC 4.1.1.11). Catalysed by tyrosine decarboxylase / aspartate 1-decarboxylase: mfnA.
- D-Galacturonate <=> D-Tagaturonate (R01983, EC 5.3.1.12). Catalysed by glucuronate isomerase: uxaC.
- Acetyl-CoA + Malonyl-[acyl-carrier protein] <=> Acetoacetyl-[acp]. Acetyl-CoA + Malonyl-[acyl-carrier protein] <=> Acetoacetyl-[acp] + CoA + CO2 (R10707, EC 2.3.1.180). Catalysed by 3-oxoacyl-[acyl-carrier-protein] synthase III: I7X12_19510.
- Acetoacetate <=> (R)-3-Hydroxybutanoate. (R)-3-Hydroxybutanoate + NAD+ <=> Acetoacetate + NADH + H+ (R01361, EC 1.1.1.30). Catalysed by 3-hydroxybutyrate dehydrogenase: I7X12_15635.
- 3-Aminopropanal <=> beta-Alanine. 3-Aminopropanal + NAD+ + H2O <=> beta-Alanine + NADH + H+ (R00904, EC 1.2.1.3). Catalysed by aldehyde dehydrogenase (NAD+): I7X12_19715.
- L-Glutamate + L-Cysteine <=> gamma-L-Glutamyl-L-cysteine. ATP + L-Glutamate + L-Cysteine <=> ADP + Orthophosphate + gamma-L-Glutamyl-L-cysteine (R00894, EC 6.3.2.2). Catalysed by glutamate---cysteine ligase / carboxylate-amine ligase: I7X12_17195.
- UDP-N-acetyl-2-amino-2-deoxy-D-glucuronate <=> UDP-2-acetamido-2-deoxy-alpha-D-ribo-hex-3-uluronate. UDP-N-acetyl-2-amino-2-deoxy-D-glucuronate + NAD+ <=> UDP-2-acetamido-2-deoxy-alpha-D-ribo-hex-3-uluronate + NADH + H+ (R10140, EC 1.1.1.335). Catalysed by UDP-N-acetyl-2-amino-2-deoxyglucuronate dehydrogenase: I7X12_10350, I7X12_14360.
- UDP-2,3-diacetamido-2,3-dideoxy-alpha-D-glucuronate <=> UDP-2,3-diacetamido-2,3-dideoxy-alpha-D-mannuronate (R09600, EC 5.1.3.23). Catalysed by UDP-GlcNAc3NAcA epimerase: wecB.
- 1D-myo-Inositol 3-phosphate <=> myo-Inositol. 1D-myo-Inositol 3-phosphate + H2O <=> myo-Inositol + Orthophosphate (R01187, EC 3.1.3.25). Catalysed by myo-inositol-1(or 4)-monophosphatase: I7X12_04095, I7X12_10705, I7X12_11150, I7X12_17410.
- N4-Acetylaminobutanal <=> 4-Acetamidobutanoate. N4-Acetylaminobutanal + NAD+ + H2O <=> 4-Acetamidobutanoate + NADH + H+ (R05050, EC 1.2.1.3). Catalysed by aldehyde dehydrogenase (NAD+): I7X12_19715.
- (S)-Malate <=> Pyruvate + CO2. (S)-Malate + NADP+ <=> Pyruvate + CO2 + NADPH + H+ (R00216, EC 1.1.1.40). Catalysed by malate dehydrogenase (oxaloacetate-decarboxylating)(NADP+): I7X12_01755, I7X12_18590.
- 3'-Phosphoadenylyl sulfate <=> Sulfite. Thioredoxin + 3'-Phosphoadenylyl sulfate <=> Thioredoxin disulfide + Sulfite + Adenosine 3',5'-bisphosphate (R02021, EC 1.8.4.8). Catalysed by phosphoadenosine phosphosulfate reductase: I7X12_15565.
- UDP-alpha-D-galactose <=> UDP-glucose. UDP-glucose <=> UDP-alpha-D-galactose (R00291, EC 5.1.3.2). Catalysed by UDP-glucose 4-epimerase: I7X12_00755, I7X12_00760, I7X12_02935, I7X12_06905, I7X12_07630, I7X12_19370, I7X12_19790.
- 2-Oxo-2,3-dihydrofuran-5-acetate <=> 3-Oxoadipate. 2-Oxo-2,3-dihydrofuran-5-acetate + H2O <=> 3-Oxoadipate (R02991, EC 3.1.1.24). Catalysed by 3-oxoadipate enol-lactonase: I7X12_02650, I7X12_11385.
- Monodechloroaminopyrrolnitrin <=> Aminopyrrolnitrin. Monodechloroaminopyrrolnitrin + FADH2 + Cl- + Oxygen + H+ <=> Aminopyrrolnitrin + FAD + 2 H2O (R11106, EC 1.14.19.-). Catalysed by tetracycline 7-halogenase / FADH2 O2-dependent halogenase: I7X12_12635.
- 2,5-Dioxopentanoate <=> 2-Oxoglutarate. 2,5-Dioxopentanoate + NADP+ + H2O <=> 2-Oxoglutarate + NADPH + H+ (R00264, EC 1.2.1.26, 1.2.1.3). Catalysed by aldehyde dehydrogenase (NAD+): I7X12_19715; 2,5-dioxopentanoate dehydrogenase: I7X12_19200.
- L-Proline <=> (S)-1-Pyrroline-5-carboxylate. L-Proline + Quinone <=> (S)-1-Pyrroline-5-carboxylate + Hydroquinone (R01253, EC 1.5.5.2). Catalysed by proline dehydrogenase: I7X12_13730.
- GMP <=> Guanosine. GMP + H2O <=> Guanosine + Orthophosphate (R01227, EC 3.1.3.5). Catalysed by 5'/3'-nucleotidase: surE; 5'-nucleotidase / UDP-sugar diphosphatase: I7X12_03090.
- alpha-D-Glucose 6-phosphate <=> D-Glucose 1-phosphate. D-Glucose 1-phosphate <=> alpha-D-Glucose 6-phosphate (R00959, EC 5.4.2.2). Catalysed by phosphomannomutase / phosphoglucomutase: glmM.
- Digalacturonate <=> D-Galacturonate. Digalacturonate + H2O <=> 2 D-Galacturonate (R07413, EC 3.2.1.67). Catalysed by galacturan 1,4-alpha-galacturonidase: I7X12_19060.
- 4,5-Dihydroxyphthalate <=> 3,4-Dihydroxybenzoate. 4,5-Dihydroxyphthalate <=> 3,4-Dihydroxybenzoate + CO2 (R01635, EC 4.1.1.55). Catalysed by 4,5-dihydroxyphthalate decarboxylase: I7X12_06080.
- Dihydrolipoylprotein <=> Enzyme N6-(dihydrolipoyl)lysine. Dihydrolipoylprotein + Lipoyl-carrier protein E2 <=> Glycine cleavage system H + Enzyme N6-(dihydrolipoyl)lysine (R12432, EC 2.3.1.204). Catalysed by lipoyl-[GcvH]:protein N-lipoyltransferase: I7X12_13760.
- L-Arogenate <=> L-Phenylalanine. L-Arogenate <=> L-Phenylalanine + H2O + CO2 (R00691, EC 4.2.1.51). Catalysed by prephenate dehydratase: pheA.
- UDP-glucose <=> UDP-6-sulfoquinovose. UDP-glucose + Sulfite <=> UDP-6-sulfoquinovose + H2O (R05775, EC 3.13.1.1). Catalysed by UDP-sulfoquinovose synthase: I7X12_00765.
- Nitrate <=> Nitrite. Nitrate + Hydroquinone <=> Nitrite + Quinone + H2O (R09497, EC 1.7.5.1). Catalysed by nitrate reductase / nitrite oxidoreductase, alpha subunit: I7X12_02820; nitrate reductase / nitrite oxidoreductase, beta subunit: I7X12_02815.
- Starch <=> D-Glucose 1-phosphate. Starch + Orthophosphate <=> Amylose + D-Glucose 1-phosphate (R02111, EC 2.4.1.1). Catalysed by 4-alpha-glucanotransferase: malQ (I7X12_17580).
- D-Glucose 1-phosphate <=> D-Glucose 6-phosphate (R08639, EC 5.4.2.2). Catalysed by phosphomannomutase / phosphoglucomutase: glmM.
- Hexadecanoic acid <=> Palmitoyl-CoA. ATP + Hexadecanoic acid + CoA <=> AMP + Palmitoyl-CoA + Diphosphate (R01280, EC 6.2.1.3). Catalysed by long-chain-fatty-acid---CoA ligase: I7X12_17215.
- Ubiquinone + NADH + H+ => Ubiquinol + NAD+. Ubiquinone + NADH + H+ + 4 H+ <=> Ubiquinol + NAD+ + 4 H+ (R11945, EC 7.1.1.2). Catalysed by NADH-quinone oxidoreductase subunit A: I7X12_03905; NADH-quinone oxidoreductase subunit B: I7X12_03910; NADH-quinone oxidoreductase subunit H: I7X12_03920; NADH-quinone oxidoreductase subunit I: I7X12_03925; NADH-quinone oxidoreductase subunit J: I7X12_04260, I7X12_04265; NADH-quinone oxidoreductase subunit K: nuoK (I7X12_04255); NADH-quinone oxidoreductase subunit L: nuoL (I7X12_04250); NADH-quinone oxidoreductase subunit M: I7X12_04245; NADH-quinone oxidoreductase subunit N: I7X12_04240; NADH-quinone oxidoreductase subunit C/D: I7X12_03915, I7X12_06360.
- D-Ribose 5-phosphate <=> 5-Phospho-alpha-D-ribose 1-diphosphate. ATP + D-Ribose 5-phosphate <=> AMP + 5-Phospho-alpha-D-ribose 1-diphosphate (R01049, EC 2.7.6.1). Catalysed by ribose-phosphate pyrophosphokinase: prs (I7X12_09580).
- (Glc)3 (GlcNAc)2 (Man)9 (PP-Dol)1 + Protein asparagine <=> Dolichyl diphosphate + (Glc)3 (GlcNAc)2 (Man)9 (Asn)1. Protein asparagine + G00008 <=> Dolichyl diphosphate + G00009 (R05976, EC 2.4.99.18). Catalysed by dolichyl-diphosphooligosaccharide---protein glycosyltransferase: I7X12_03070.
